Peptide metabolism in Clostridium butyricum DSM 10702
Subsystem of AGORA2 Clostridium butyricum DSM 10702, a genome-scale metabolic model of Clostridium butyricum DSM 10702, version 2.01. It holds 18 reactions and 4 genes.

1. Hydrolysis of L-alanyl-L-aspartate (ALAASP1c), EC 3.4.11.23
   L-alanyl-L-aspartate + H2O ⇌ L-alanine + L-aspartate  (cytosol)
   Genes: g.31994.CDS.984 or g.31994.CDS.155 or (g.31994.CDS.265 or g.31994.CDS.2267)

2. Hydrolysis of L-alanyl-L-glutamine (ALAGLN1c), EC 3.4.11.23
   L-alanyl-L-glutamine + H2O ⇌ L-alanine + L-glutamine  (cytosol)
   Genes: g.31994.CDS.984 or g.31994.CDS.155 or (g.31994.CDS.265 or g.31994.CDS.2267)

3. Hydrolysis of L-alanyl-L-glutamate (ALAGLU1c), EC 3.4.11.23
   L-alanyl-L-glutamate + H2O ⇌ L-alanine + L-glutamate  (cytosol)
   Genes: g.31994.CDS.984 or g.31994.CDS.155 or (g.31994.CDS.265 or g.31994.CDS.2267)

4. Hydrolysis of L-alanylglycine (ALAGLY1c), EC 3.4.11.23
   L-alanylglycine + H2O ⇌ L-alanine + Glycine  (cytosol)
   Genes: g.31994.CDS.984 or g.31994.CDS.155 or (g.31994.CDS.265 or g.31994.CDS.2267)

5. Hydrolysis of L-alanyl-L-histidine (ALAHIS1c), EC 3.4.11.23
   L-alanyl-L-histidine + H2O ⇌ L-alanine + L-histidine  (cytosol)
   Genes: g.31994.CDS.984 or g.31994.CDS.155 or (g.31994.CDS.265 or g.31994.CDS.2267)

6. Hydrolysis of L-alanyl-L-leucine (ALALEU1c), EC 3.4.11.23
   L-alanyl-L-leucine + H2O ⇌ L-alanine + L-leucine  (cytosol)
   Genes: g.31994.CDS.984 or g.31994.CDS.155 or (g.31994.CDS.265 or g.31994.CDS.2267)

7. Hydrolysis of L-alanyl-L-threonine (ALATHR1c), EC 3.4.11.23
   L-alanyl-L-threonine + H2O ⇌ L-alanine + L-threonine  (cytosol)
   Genes: g.31994.CDS.984 or g.31994.CDS.155 or (g.31994.CDS.265 or g.31994.CDS.2267)

8. Hydrolysis of L-methionyl-L-alanine (METALA1c), EC 3.4.11.23
   H2O + L-methionyl-L-alanine ⇌ L-alanine + L-methionine  (cytosol)
   Genes: (g.31994.CDS.265 or g.31994.CDS.2267) or g.31994.CDS.984 or g.31994.CDS.155

9. Hydrolysis of Glycyl-L-methionine (GLYMET1c), EC 3.4.11.23
   Glycyl-L-methionine + H2O ⇌ Glycine + L-methionine  (cytosol)
   Genes: g.31994.CDS.984 or g.31994.CDS.155 or (g.31994.CDS.265 or g.31994.CDS.2267)

10. Hydrolysis of Glycyl-L-asparagine (GLYASN1c), EC 3.4.11.23
   Glycyl-L-asparagine + H2O ⇌ L-asparagine + Glycine  (cytosol)
   Genes: g.31994.CDS.984 or g.31994.CDS.155 or (g.31994.CDS.265 or g.31994.CDS.2267)

11. Hydrolysis of Glycyl-L-aspartate (GLYASP1c), EC 3.4.11.23
   Glycyl-L-aspartate + H2O ⇌ L-aspartate + Glycine  (cytosol)
   Genes: g.31994.CDS.984 or g.31994.CDS.155 or (g.31994.CDS.265 or g.31994.CDS.2267)

12. Hydrolysis of Glycyl-L-glutamine (GLYGLN1c), EC 3.4.11.23
   Glycyl-L-glutamine + H2O ⇌ L-glutamine + Glycine  (cytosol)
   Genes: g.31994.CDS.984 or g.31994.CDS.155 or (g.31994.CDS.265 or g.31994.CDS.2267)

13. Hydrolysis of Glycyl-L-glutamate (GLYGLU1c), EC 3.4.11.23
   Glycyl-L-glutamate + H2O ⇌ L-glutamate + Glycine  (cytosol)
   Genes: g.31994.CDS.984 or g.31994.CDS.155 or (g.31994.CDS.265 or g.31994.CDS.2267)

14. Hydrolysis of Glycylleucine (GLYLEUHYDROc), EC 3.4.11.2
   Glycylleucine + H2O ⇌ Glycine + L-leucine  (cytosol)
   Genes: g.31994.CDS.984 or g.31994.CDS.155 or (g.31994.CDS.265 or g.31994.CDS.2267)

15. Hydrolysis of Glycylphenylalanine (GLYPHEHYc), EC 3.4.11.2
   Glycylphenylalanine + H2O ⇌ Glycine + L-phenylalanine  (cytosol)
   Genes: g.31994.CDS.984 or g.31994.CDS.155 or (g.31994.CDS.265 or g.31994.CDS.2267)

16. Hydrolysis of Prolylglycine (GLYPROPRO1c), EC 3.4.13.18
   Glycylproline + H2O ⇌ Glycine + L-proline  (cytosol)
   Genes: g.31994.CDS.984 or g.31994.CDS.155 or (g.31994.CDS.265 or g.31994.CDS.2267)

17. Hydrolysis of Glycyl-L-tyrosine (GLYTYR1c), EC 3.4.11.23
   Glycyl-L-tyrosine + H2O ⇌ Glycine + L-tyrosine  (cytosol)
   Genes: g.31994.CDS.984 or g.31994.CDS.155 or (g.31994.CDS.265 or g.31994.CDS.2267)

18. Gly-Cys aminopeptidase (AMPTASEGC)
   Gly-Cys + H2O → L-cysteine + Glycine  (cytosol)
   Genes: g.31994.CDS.984 or g.31994.CDS.155 or (g.31994.CDS.265 or g.31994.CDS.2267)